# Cardiolipin Biosynthesis CL(8:0/18:0/i-20:0/i-21:0) (SMP0239552)

Organism: Homo sapiens
Category: Metabolite Pathway / Metabolic

## Summary
Cardiolipin (CL) is an important component of the inner mitochondrial membrane where it constitutes about 20% of the total lipid composition. It is essential for the optimal function of numerous enzymes that are involved in mitochondrial energy metabolism (Wikipedia). Cardiolipin biosynthesis occurs mainly in the mitochondria, but there also exists an alternative synthesis route for CDP-diacylglycerol that takes place in the endoplasmic reticulum. This second route may supplement this pathway. All membrane-localized enzymes are coloured dark green in the image. First, dihydroxyacetone phosphate (or glycerone phosphate) from glycolysis is used by the cytosolic enzyme glycerol-3-phosphate dehydrogenase [NAD(+)] to synthesize sn-glycerol 3-phosphate. Second, the mitochondrial outer membrane enzyme glycerol-3-phosphate acyltransferase esterifies an acyl-group to the sn-1 position of sn-glycerol 3-phosphate to form 1-acyl-sn-glycerol 3-phosphate (lysophosphatidic acid or LPA). Third, the enzyme 1-acyl-sn-glycerol-3-phosphate acyltransferase converts LPA into phosphatidic acid (PA or 1,2-diacyl-sn-glycerol 3-phosphate) by esterifying an acyl-group to the sn-2 position of the glycerol backbone. PA is then transferred to the inner mitochondrial membrane to continue cardiolipin synthesis. Fourth, magnesium-dependent phosphatidate cytidylyltransferase catalyzes the conversion of PA into CDP-diacylglycerol. Fifth, CDP-diacylglycerol--glycerol-3-phosphate 3-phosphatidyltransferase synthesizes phosphatidylglycerophosphate (PGP). Sixth, phosphatidylglycerophosphatase and protein-tyrosine phosphatase dephosphorylates PGP to form phosphatidylglycerol (PG). Last, cardiolipin synthase catalyzes the synthesis of cardiolipin by transferring a phosphatidyl group from a second CDP-diacylglycerol to PG. It requires a divalent metal cation cofactor.

## Proteins
Glycerol-3-phosphate dehydrogenase [NAD(+)], cytoplasmic (GPD1, P21695); 1-Acyl-sn-glycerol-3-phosphate acyltransferase epsilon (AGPAT5, Q9NUQ2); Phosphatidate cytidylyltransferase 2 (CDS2, O95674); CDP-diacylglycerol--glycerol-3-phosphate 3-phosphatidyltransferase, mitochondrial (PGS1, Q32NB8); Phosphatidylglycerophosphatase and protein-tyrosine phosphatase 1 (PTPMT1, Q8WUK0); Cardiolipin synthase (CRLS1, Q9UJA2); Glycerol-3-phosphate acyltransferase

## Genes in the diagram
GPAM

## Metabolites
CDP-DG(i-20:0/i-21:0); Coenzyme A; Cytidine monophosphate; Cytidine triphosphate; Dihydroxyacetone phosphate; Glycerol 3-phosphate; Hydrogen Ion; LysoPA(8:0/0:0); NAD; NADH; Octanoyl-CoA; PA(8:0/18:0); PG(16:0/16:0); Phosphate; Pyrophosphate; Stearoyl-CoA; Water

## Reactions among these elements
1. Dihydroxyacetone phosphate + NADH => Glycerol 3-phosphate + NAD; catalyst: Glycerol-3-phosphate dehydrogenase [NAD(+)], cytoplasmic (GPD1)
2. Octanoyl-CoA + Glycerol 3-phosphate => Coenzyme A + LysoPA(8:0/0:0); catalyst: Glycerol-3-phosphate acyltransferase (GPAM)
3. LysoPA(8:0/0:0) + Stearoyl-CoA => Coenzyme A + PA(8:0/18:0); catalyst: 1-Acyl-sn-glycerol-3-phosphate acyltransferase epsilon

## References
PMID 16678169, PMID 21173190, PMID 22409430, PMID 18238778, PMID 24549054, PMID 7772607, PMID 14702039, PMID 17974005